One subsystem of Mada106 (Talon-Jost/SynCom), a genome-scale metabolic model of an organism or community that the file does not name: 7 reactions and 1 gene.

1. L-Aspartate:2-oxoglutarate aminotransferase, EC 2.6.1.1
   2-Oxoglutarate + L-Aspartate ⇌ L-Glutamate + Oxaloacetate  (cytosol)
   Genes: gnl_DSMZ_unitig_0_quiver_consensus_525012_523801

2. L-Phenylalanine:2-oxoglutarate aminotransferase, EC 2.6.1.1, 2.6.1.57, 2.6.1.27
   2-Oxoglutarate + L-Phenylalanine ⇌ L-Glutamate + Phenylpyruvate  (cytosol)
   Genes: gnl_DSMZ_unitig_0_quiver_consensus_525012_523801

3. L-Tyrosine:2-oxoglutarate aminotransferase, EC 2.6.1.1
   2-Oxoglutarate + L-Tyrosine ⇌ L-Glutamate + p-hydroxyphenylpyruvate  (cytosol)
   Genes: gnl_DSMZ_unitig_0_quiver_consensus_525012_523801

4. L-Cysteine:2-oxoglutarate aminotransferase, EC 2.6.1.1
   2-Oxoglutarate + L-Cysteine ⇌ L-Glutamate + Mercaptopyruvate  (cytosol)
   Genes: gnl_DSMZ_unitig_0_quiver_consensus_525012_523801

5. L-Cysteate:2-oxoglutarate aminotransferase, EC 2.6.1.1
   2-Oxoglutarate + L-Cysteate ⇌ L-Glutamate + 3-Sulfopyruvate  (cytosol)
   Genes: gnl_DSMZ_unitig_0_quiver_consensus_525012_523801

6. 3-Sulfino-L-alanine:2-oxoglutarate aminotransferase, EC 2.6.1.1
   2-Oxoglutarate + 3-Sulfinoalanine ⇌ L-Glutamate + 3-Sulfinopyruvate  (cytosol)
   Genes: gnl_DSMZ_unitig_0_quiver_consensus_525012_523801

7. L-erythro-4-Hydroxyglutamate:2-oxoglutarate aminotransferase, EC 2.6.1.1
   2-Oxoglutarate + (2S,4R)-2-amino-4-hydroxypentanedioate ⇌ L-Glutamate + (2R)-2-hydroxy-4-oxopentanedioate  (cytosol)
   Genes: gnl_DSMZ_unitig_0_quiver_consensus_525012_523801

Subsystem: L-aspartate degradation I